phaeogem Thalassiosira pseudonana: anaerobic energy metabolism (invertebrates, cytosol)
Organism: Thalassiosira pseudonana
7 reactions and 26 genes.

1. alanine aminotransferase
   2-oxoglutarate + L-alanine <-> L-glutamate + pyruvate  (cytosol)
   Genes: THAPSDRAFT_412 and THAPS_35402

2. aspartate aminotransferase
   L-aspartate + 2-oxoglutarate <-> oxaloacetate + L-glutamate  (cytosol)
   Genes: (THAPSDRAFT_2920) or (THAPSDRAFT_12030) or (THAPS_269248) or (THAPSDRAFT_31424) or (THAPSDRAFT_bd878) or (THAPSDRAFT_32485) or (THAPSDRAFT_31394)

3. GTP:oxaloacetate carboxy-lyase (transphosphorylating)
   oxaloacetate + GTP <-> CO2 + phosphoenolpyruvate + GDP  (cytosol)
   Genes: (THAPSDRAFT_268546 and THAPSDRAFT_34543) or (THAPSDRAFT_21725) or (THAPSDRAFT_5186)

4. pyruvate kinase
   H+ + phosphoenolpyruvate + ADP -> pyruvate + ATP  (cytosol)
   Genes: (THAPSDRAFT_4875) or (THAPSDRAFT_31810) or (THAPSDRAFT_40393 and THAPSDRAFT_22345) or (THAPSDRAFT_24770) or (THAPSDRAFT_264583) or (THAPSDRAFT_262963)

5. ITP:oxaloacetate carboxy-lyase (transphosphorylating)
   oxaloacetate + ITP <-> CO2 + phosphoenolpyruvate + IDP  (cytosol)
   Genes: (THAPSDRAFT_268546 and THAPSDRAFT_34543) or (THAPSDRAFT_21725) or (THAPSDRAFT_5186)

6. cytosolic malate dehydrogenase
   (S)-malate + NAD+ <-> oxaloacetate + NADH + H+  (cytosol)
   Genes: (THAPS_41425) or (THAPS_6835) or (THAPSDRAFT_20726) or (THAPSDRAFT_19541) or (THAPSDRAFT_25953)

7. alanine racemase
   L-alanine <-> D-alanine  (cytosol)
   Genes: THAPSDRAFT_262099